Path2Models BMID000000141424: Pentose and glucuronate interconversions
Organism: Stigmatella aurantiaca (strain DW4/3-1)
10 reactions and 16 genes.
The model assigns no subsystems; reactions are grouped by the KEGG pathway of their KEGG reaction, so a group may be only a fragment of its pathway. Arrows are two-way because the pipeline did not curate directions.

1. D-Ribulose-5-phosphate 3-epimerase (MNXR4653_i), EC 5.1.3.1
   D-xylulose 5-phosphate(2-) ⇌ D-ribulose 5-phosphate(2-)  (intracellular)
   Genes: STAUR_6856 or MetaCyc_GCZI_6856_MONOMER
   KEGG R01529

2. ATP:D-ribulose 5-phosphotransferase (MNXR35612_i), EC 2.7.1.16, 2.7.1.47
   H(+) + D-ribulose 5-phosphate(2-) + ADP ⇌ ATP + D-Ribulose  (intracellular)
   Genes: STAUR_1921
   KEGG R01526

3. L-Arabinose aldose-ketose-isomerase (MNXR765_i), EC 5.3.1.4
   L-arabinopyranose ⇌ L-Ribulose  (intracellular)
   Genes: STAUR_1920
   KEGG R01761

4. ATP:L-ribulose 5-phosphotransferase (MNXR4587_i), EC 2.7.1.16
   H(+) + ADP + L-ribulose 5-phosphate(2-) ⇌ L-Ribulose + ATP  (intracellular)
   Genes: STAUR_1921
   KEGG R02439

5. L-ribulose-5-phosphate 4-epimerase (MNXR4588_i), EC 5.1.3.4
   D-xylulose 5-phosphate(2-) ⇌ L-ribulose 5-phosphate(2-)  (intracellular)
   Genes: STAUR_1915 or MetaCyc_GCZI_1915_MONOMER
   KEGG R05850

6. ATP:D-xylulose 5-phosphotransferase (MNXR35620_i), EC 2.7.1.17
   H(+) + D-xylulose 5-phosphate(2-) + ADP ⇌ ATP + D-Xylulose  (intracellular)
   Genes: STAUR_2056 or STAUR_3080
   KEGG R01639

7. D-xylose aldose-ketose-isomerase (MNXR32596_i), EC 5.3.1.5
   D-xylose ⇌ D-Xylulose  (intracellular)
   Genes: STAUR_2372
   KEGG R01432

8. UTP:alpha-D-glucose-1-phosphate uridylyltransferase (MNXR37123_i), EC 2.7.7.9
   H(+) + diphosphate(3-) + UDP-D-glucose(2-) ⇌ H(+) + UTP (3-) + alpha-D-glucose 1-phosphate(2-)  (intracellular)
   Genes: STAUR_4427 or MetaCyc_GCZI_4427_MONOMER
   KEGG R00289

9. UDP-glucose:NAD+ 6-oxidoreductase (MNXR24865_i), EC 1.1.1.22
   H2O + UDP-D-glucose(2-) + 2 NAD(+) ⇌ 3 H(+) + 2 NADH(2-) + UDP-alpha-D-glucuronate(3-)  (intracellular)
   Genes: STAUR_1601 or MetaCyc_GCZI_1601_MONOMER
   KEGG R00286

10. 2,5-dioxopentanoate:NADP+ 5-oxidoreductase (MNXR5727_i), EC 1.2.1.-, 1.2.1.26, 1.2.1.3
   H2O + NADP(+) + 2,5-dioxopentanoate ⇌ 2 H(+) + 2-oxoglutarate + NADPH  (intracellular)
   Genes: STAUR_2162 or STAUR_7780 or STAUR_7781
   KEGG R00264